Path2Models BMID000000140506: Phenylalanine, tyrosine and tryptophan biosynthesis
Organism: Nakamurella multipartita (strain ATCC 700099 / DSM 44233 / JCM 9543 / Y-104)
27 reactions and 42 genes.
The model assigns no subsystems; reactions are grouped by the KEGG pathway of their KEGG reaction, so a group may be only a fragment of its pathway. Arrows are two-way because the pipeline did not curate directions.

1. L-serine hydro-lyase [adding 1-C-(indol-3-yl)glycerol 3-phosphate; L-tryptophan and glyceraldehyde-3-phosphate-forming], EC 4.2.1.20
   H2O + D-glyceraldehyde 3-phosphate + L-tryptophan zwitterion <-> L-serine + (1S,2R)-1-C-(indol-3-yl)glycerol 3-phosphate(2-)  (intracellular)
   Genes: Namu_0593 or Namu_3074 or Namu_3075 or MetaCyc_GHQL_3104_MONOMER or MetaCyc_GHQL_600_MONOMER
   KEGG R02722

2. (1S,2R)-1-C-(indol-3-yl)glycerol 3-phosphate D-glyceraldehyde-3-phosphate-lyase, EC 4.1.2.8, 4.2.1.20
   indole + D-glyceraldehyde 3-phosphate <-> (1S,2R)-1-C-(indol-3-yl)glycerol 3-phosphate(2-)  (intracellular)
   Genes: Namu_3074 or MetaCyc_GHQL_3103_MONOMER or MetaCyc_GHQL_3104_MONOMER or MetaCyc_GHQL_600_MONOMER
   KEGG R02340

3. 1-(2-Carboxyphenylamino)-1-deoxy-D-ribulose-5-phosphate carboxy-lyase(cyclizing), EC 4.1.1.48
   H(+) + 1-(2-carboxylatophenylamino)-1-deoxy-D-ribulose 5-phosphate(3-) <-> CO(2) + H2O + (1S,2R)-1-C-(indol-3-yl)glycerol 3-phosphate(2-)  (intracellular)
   Genes: Namu_3076 or MetaCyc_GHQL_3105_MONOMER
   KEGG R03508

4. prephenate hydro-lyase (decarboxylating; phenylpyruvate-forming), EC 1.3.1.12, 4.2.1.51, 4.2.1.91
   H(+) + prephenate <-> CO(2) + H2O + keto-phenylpyruvate  (intracellular)
   Genes: Namu_0218 or MetaCyc_GHQL_221_MONOMER
   KEGG R01373

5. L-arogenate hydro-lyase (decarboxylating; L-phenylalanine-forming), EC 4.2.1.51, 4.2.1.91
   H(+) + L-arogenate(1-) <-> CO(2) + H2O + L-phenylalanine  (intracellular)
   Genes: Namu_0218
   KEGG R00691

6. L-Phenylalanine:2-oxoglutarate aminotransferase, EC 2.6.1.1, 2.6.1.24, 2.6.1.42, 2.6.1.5, 2.6.1.57, 2.6.1.58, 2.6.1.60, 2.6.1.7, 2.6.1.9
   2-oxoglutarate + L-phenylalanine <-> keto-phenylpyruvate + L-glutamate  (intracellular)
   Genes: Namu_0303 or Namu_3162 or MetaCyc_GHQL_1029_MONOMER
   KEGG R00694

7. L-tyrosine:2-oxoglutarate aminotransferase, EC 2.6.1.1, 2.6.1.5, 2.6.1.57, 2.6.1.9
   2-oxoglutarate + L-tyrosine zwitterion <-> 3-(4-hydroxyphenyl)pyruvate + L-glutamate  (intracellular)
   Genes: Namu_0303 or Namu_3162
   KEGG R00734

8. L-Tyrosine:oxygen oxidoreductase (deaminating), EC 1.4.3.2
   H(+) + H2O + dioxygen + L-tyrosine zwitterion <-> H(+) + NH4(+) + 3-(4-hydroxyphenyl)pyruvate + hydrogen peroxide  (intracellular)
   Genes: Namu_0303 or Namu_3162
   KEGG R00729

9. L-tyrosine:pyruvate aminotransferase, EC 2.6.1.58
   pyruvate + L-tyrosine zwitterion <-> 3-(4-hydroxyphenyl)pyruvate + L-alanine zwitterion  (intracellular)
   Genes: Namu_0303 or Namu_3162
   KEGG R09254

10. L-phenylalanine:pyruvate aminotransferase, EC 2.6.1.58
   pyruvate + L-phenylalanine <-> keto-phenylpyruvate + L-alanine zwitterion  (intracellular)
   Genes: Namu_0303 or Namu_3162
   KEGG R00692

11. L-phenylalanine:NAD+ oxidoreductase (deaminating), EC 1.4.1.20, 1.4.1.9
   H2O + NAD(+) + L-phenylalanine <-> H(+) + NADH(2-) + NH4(+) + keto-phenylpyruvate  (intracellular)
   Genes: Namu_0303 or Namu_3162
   KEGG R00688

12. shikimate:NAD+ 3-oxidoreductase, EC 1.1.1.-, 1.1.1.25, 1.1.1.282
   H(+) + NADH(2-) + 3-Dehydroshikimate <-> shikimate + NAD(+)  (intracellular)
   Genes: Namu_2895 or Namu_3294 or Namu_4100 or Namu_5349
   KEGG R06847

13. ATP:shikimate 3-phosphotransferase, EC 2.7.1.71
   H(+) + 3-phosphoshikimate + ADP <-> ATP + shikimate  (intracellular)
   Genes: Namu_4297 or MetaCyc_GHQL_4331_MONOMER
   KEGG R02412

14. Shikimate:NADP+ 3-oxidoreductase, EC 1.1.1.25, 1.1.1.282
   H(+) + NADPH + 3-Dehydroshikimate <-> NADP(+) + shikimate  (intracellular)
   Genes: Namu_2895 or Namu_3294 or Namu_4100 or Namu_5349 or MetaCyc_GHQL_4131_MONOMER or MetaCyc_GHQL_3323_MONOMER
   KEGG R02413

15. Shikimate:pyrroloquinoline-quinone 3-oxidoreductase, EC 1.1.5.8, 1.1.99.25
   3-Dehydroshikimate + pyrroloquinoline quinol(3-) <-> pyrroloquinoline quinone + shikimate  (intracellular)
   Genes: Namu_2895 or Namu_3294 or Namu_4100 or Namu_5349
   KEGG R02415

16. chorismate pyruvate-lyase (amino-accepting; anthranilate-forming), EC 4.1.3.27
   H(+) + anthranilate + H2O + pyruvate <-> NH4(+) + chorismate(2-)  (intracellular)
   Genes: Namu_3078
   KEGG R00985

17. 5-O-(1-Carboxyvinyl)-3-phosphoshikimate phosphate-lyase (chorismate-forming), EC 4.2.3.5
   chorismate(2-) + phosphate <-> 5-O-(1-carboxylatovinyl)-3-phosphonatoshikimate  (intracellular)
   Genes: Namu_4298 or MetaCyc_GHQL_4332_MONOMER
   KEGG R01714

18. Phosphoenolpyruvate:3-phosphoshikimate 5-O-(1-carboxyvinyl)-transferase, EC 2.5.1.19
   3-phosphoshikimate + phosphoenolpyruvate <-> 5-O-(1-carboxylatovinyl)-3-phosphonatoshikimate + phosphate  (intracellular)
   Genes: Namu_1384 or MetaCyc_GHQL_1401_MONOMER
   KEGG R03460

19. Chorismate pyruvate-lyase (amino-accepting), EC 4.1.3.27
   H(+) + anthranilate + pyruvate + L-glutamate <-> chorismate(2-) + L-glutamine zwitterion  (intracellular)
   Genes: Namu_3078 or MetaCyc_GHQL_3107_MONOMER
   KEGG R00986

20. Chorismate pyruvatemutase, EC 5.4.99.5
   chorismate(2-) <-> prephenate  (intracellular)
   Genes: Namu_1256 or MetaCyc_GHQL_1274_MONOMER
   KEGG R01715

21. L-Phenylalanine:oxygen oxidoreductase (deaminating), EC 1.4.3.2
   H2O + dioxygen + L-phenylalanine <-> NH4(+) + keto-phenylpyruvate + hydrogen peroxide  (intracellular)
   Genes: Namu_0303 or Namu_3162
   KEGG R00689

22. L-serine hydro-lyase (adding indole; L-tryptophan-forming), EC 4.2.1.122, 4.2.1.20
   H2O + L-tryptophan zwitterion <-> indole + L-serine  (intracellular)
   Genes: Namu_0593 or Namu_3075 or Namu_3074 or MetaCyc_GHQL_3104_MONOMER or MetaCyc_GHQL_600_MONOMER
   KEGG R00674

23. Phosphoenolpyruvate:D-erythrose-4-phosphate C-(1-carboxyvinyl)transferase (phosphate hydrolysing, 2-carboxy-2-oxoethyl-forming), EC 2.5.1.54, 4.1.2.15
   H2O + D-erythrose 4-phosphate(2-) + phosphoenolpyruvate <-> 7-phospho-2-dehydro-3-deoxy-D-arabino-heptonate + phosphate  (intracellular)
   Genes: Namu_3224 or MetaCyc_GHQL_3994_MONOMER or MetaCyc_GHQL_4001_MONOMER or MetaCyc_GHQL_3252_MONOMER
   KEGG R01826

24. 2-Dehydro-3-deoxy-D-arabino-heptonate 7-phosphate phosphate-lyase (cyclyzing), EC 4.2.3.4, 4.6.1.3
   (-)-3-dehydroquinate + phosphate <-> 7-phospho-2-dehydro-3-deoxy-D-arabino-heptonate  (intracellular)
   Genes: Namu_4296 or MetaCyc_GHQL_1940_MONOMER or MetaCyc_GHQL_3351_MONOMER or MetaCyc_GHQL_4330_MONOMER
   KEGG R03083

25. N-(5-Phospho-D-ribosyl)anthranilate:pyrophosphate phosphoribosyl-transferase, EC 2.4.2.18
   anthranilate + 5-phosphoribosyl diphosphate <-> diphosphate(3-) + N-(5-phosphonato-beta-D-ribosyl)anthranilate  (intracellular)
   Genes: Namu_3246 or MetaCyc_GHQL_3274_MONOMER
   KEGG R01073

26. N-(5-Phospho-beta-D-ribosyl)anthranilate ketol-isomerase, EC 5.3.1.24
   N-(5-phosphonato-beta-D-ribosyl)anthranilate <-> 1-(2-carboxylatophenylamino)-1-deoxy-D-ribulose 5-phosphate(3-)  (intracellular)
   Genes: MetaCyc_GHQL_3115_MONOMER
   KEGG R03509

27. 3-Dehydroquinate hydro-lyase, EC 4.2.1.10
   H2O + 3-Dehydroshikimate <-> (-)-3-dehydroquinate  (intracellular)
   Genes: Namu_4097 or MetaCyc_GHQL_4128_MONOMER
   KEGG R03084

Genes: Namu_0593, Namu_3074, Namu_3075, MetaCyc_GHQL_3104_MONOMER, MetaCyc_GHQL_600_MONOMER, Namu_0303, Namu_3162, MetaCyc_GHQL_1029_MONOMER, Namu_3224, MetaCyc_GHQL_3994_MONOMER, MetaCyc_GHQL_4001_MONOMER, MetaCyc_GHQL_3252_MONOMER, Namu_4298, MetaCyc_GHQL_4332_MONOMER, MetaCyc_GHQL_3103_MONOMER, Namu_3076, MetaCyc_GHQL_3105_MONOMER, Namu_3246, MetaCyc_GHQL_3274_MONOMER, Namu_3078, MetaCyc_GHQL_3107_MONOMER, Namu_1256, MetaCyc_GHQL_1274_MONOMER, Namu_0218, MetaCyc_GHQL_221_MONOMER, Namu_1384, MetaCyc_GHQL_1401_MONOMER, Namu_4297, MetaCyc_GHQL_4331_MONOMER, Namu_2895, Namu_3294, Namu_4100, Namu_5349, MetaCyc_GHQL_4131_MONOMER, MetaCyc_GHQL_3323_MONOMER, Namu_4097, MetaCyc_GHQL_4128_MONOMER, Namu_4296, MetaCyc_GHQL_1940_MONOMER, MetaCyc_GHQL_3351_MONOMER, MetaCyc_GHQL_4330_MONOMER, MetaCyc_GHQL_3115_MONOMER